Valine, leucine, and isoleucine metabolism in Saccharomyces cerevisiae S288C
Subsystem of Results_151006_Aerobic_0.25_iMM904_NADcorrected_1127_FTHFLm_Rintala_Aerobic (tlawrence3/Tasmanian-Devil), a genome-scale metabolic model of Saccharomyces cerevisiae S288C. It holds 10 reactions and 6 genes.
The model file names no subsystems; reactions are grouped by the subsystem or pathway that their identifiers have in BiGG, VMH, KEGG or MetaCyc, so a group may be only a fragment of its pathway.

1. 2 aceto 2 hydroxybutanoate synthase  mitochondrial (R_ACHBSm), EC 2.2.1.6
   2_Oxobutanoate + H + Pyruvate → S 2 Aceto 2 hydroxybutanoate + CO2  (mitochondrion)
   Genes: ILV6 [YCL009C] and ILV2 [YMR108W]

2. Ketol acid reductoisomerase  2 Aceto 2 hydroxybutanoate   mitochondrial (R_KARA2im), EC 1.1.1.86
   S 2 Aceto 2 hydroxybutanoate + H + Nicotinamide adenine dinucleotide phosphate reduced → R 2 3 Dihydroxy 3 methylpentanoate + NADP+  (mitochondrion)
   Genes: ILV5 [YLR355C]

3. Dihydroxy acid dehydratase  2 3 dihydroxy 3 methylpentanoate   mitochondrial (R_DHAD2m), EC 4.2.1.9
   R 2 3 Dihydroxy 3 methylpentanoate → S 3 Methyl 2 oxopentanoate + H2O  (mitochondrion)
   Genes: ILV3 [YJR016C]

4. Isoleucine transaminase  mitochondrial (R_ILETAm), EC 2.6.1.42
   2_Oxoglutarate + L_Isoleucine ⇌ S 3 Methyl 2 oxopentanoate + L_Glutamate  (mitochondrion)
   Genes: BAT1 [YHR208W]

5. Acetolactate synthase  mitochondrial (R_ACLSm), EC 2.2.1.6
   H + 2 Pyruvate → S 2 Acetolactate + CO2  (mitochondrion)
   Genes: ILV6 [YCL009C] and ILV2 [YMR108W]

6. Acetohydroxy acid isomeroreductase  mitochondrial (R_KARA1im), EC 1.1.1.383, 1.1.1.86
   S 2 Acetolactate + H + Nicotinamide adenine dinucleotide phosphate reduced → R 2 3 Dihydroxy 3 methylbutanoate + NADP+  (mitochondrion)
   Genes: ILV5 [YLR355C]

7. Dihydroxy acid dehydratase  2 3 dihydroxy 3 methylbutanoate   mitochondrial (R_DHAD1m), EC 4.2.1.9
   R 2 3 Dihydroxy 3 methylbutanoate → 3 Methyl 2 oxobutanoate + H2O  (mitochondrion)
   Genes: ILV3 [YJR016C]

8. Isoleucine transaminase (R_ILETA), EC 2.6.1.42
   2_Oxoglutarate + L_Isoleucine ⇌ S 3 Methyl 2 oxopentanoate + L_Glutamate  (cytosol)
   Genes: BAT2 [YJR148W]

9. Valine transaminase (R_VALTA), EC 2.6.1.42, 2.6.1.6
   2_Oxoglutarate + L_Valine ⇌ 3 Methyl 2 oxobutanoate + L_Glutamate  (cytosol)
   Genes: BAT2 [YJR148W]

10. Valine transaminase  mitochondiral (R_VALTAim), EC 2.6.1.42, 2.6.1.6
   2_Oxoglutarate + L_Valine → 3 Methyl 2 oxobutanoate + L_Glutamate  (mitochondrion)
   Genes: BAT1 [YHR208W]